Generated from BioCyc Pathway/Genome Database (eriwitt/HelpColForPTools): Reactions with no subsystem (part 5 of 5)
Organism: an organism or community that the file does not name
900 reactions and 413 genes.

743. TRANS-RXN0-623-PRISTANATE/ATP/CO-A/PROTON//CPD-14675/AMP/PPI/PROTON.53., EC 6.2.1.3
   pristanate [CCO-EXTRACELLULAR] + ATP [CCO-CYTOSOL] + CoA [CCO-CYTOSOL] + H+ [CCO-EXTRACELLULAR] -> pristanoyl-CoA [CCO-CYTOSOL] + AMP [CCO-CYTOSOL] + diphosphate [CCO-CYTOSOL] + H+ [CCO-CYTOSOL]
   Genes: Swol_1144

744. TRANS-RXN0-623-CPD-17637/ATP/CO-A/PROTON//CPD-17638/AMP/PPI/PROTON.52., EC 6.2.1.3
   7-hydroxylaurate [CCO-EXTRACELLULAR] + ATP [CCO-CYTOSOL] + CoA [CCO-CYTOSOL] + H+ [CCO-EXTRACELLULAR] -> 7-hydroxylauroyl-CoA [CCO-CYTOSOL] + AMP [CCO-CYTOSOL] + diphosphate [CCO-CYTOSOL] + H+ [CCO-CYTOSOL]
   Genes: Swol_1144

745. TRANS-RXN0-623-CPD-195/ATP/CO-A/PROTON//CPD-196/AMP/PPI/PROTON.48., EC 6.2.1.3
   octanoate [CCO-EXTRACELLULAR] + ATP [CCO-CYTOSOL] + CoA [CCO-CYTOSOL] + H+ [CCO-EXTRACELLULAR] -> octanoyl-CoA [CCO-CYTOSOL] + AMP [CCO-CYTOSOL] + diphosphate [CCO-CYTOSOL] + H+ [CCO-CYTOSOL]
   Genes: Swol_1144

746. TRANS-RXN0-623-HEXANOATE/ATP/CO-A/PROTON//HEXANOYL-COA/AMP/PPI/PROTON.55., EC 6.2.1.3
   hexanoate [CCO-EXTRACELLULAR] + ATP [CCO-CYTOSOL] + CoA [CCO-CYTOSOL] + H+ [CCO-EXTRACELLULAR] -> hexanoyl-CoA [CCO-CYTOSOL] + AMP [CCO-CYTOSOL] + diphosphate [CCO-CYTOSOL] + H+ [CCO-CYTOSOL]
   Genes: Swol_1144

747. TRANS-RXN0-623-PALMITATE/ATP/CO-A/PROTON//PALMITYL-COA/AMP/PPI/PROTON.55., EC 6.2.1.3
   palmitate [CCO-EXTRACELLULAR] + ATP [CCO-CYTOSOL] + CoA [CCO-CYTOSOL] + H+ [CCO-EXTRACELLULAR] -> palmitoyl-CoA [CCO-CYTOSOL] + AMP [CCO-CYTOSOL] + diphosphate [CCO-CYTOSOL] + H+ [CCO-CYTOSOL]
   Genes: Swol_1144

748. TRANS-RXN0-623-BUTYRIC_ACID/ATP/CO-A/PROTON//BUTYRYL-COA/AMP/PPI/PROTON.57., EC 6.2.1.3
   butanoate [CCO-EXTRACELLULAR] + ATP [CCO-CYTOSOL] + CoA [CCO-CYTOSOL] + H+ [CCO-EXTRACELLULAR] -> butanoyl-CoA [CCO-CYTOSOL] + AMP [CCO-CYTOSOL] + diphosphate [CCO-CYTOSOL] + H+ [CCO-CYTOSOL]
   Genes: Swol_1144

749. TRANS-RXN0-623-CPD-3617/ATP/CO-A/PROTON//CPD-10267/AMP/PPI/PROTON.51., EC 6.2.1.3
   decanoate [CCO-EXTRACELLULAR] + ATP [CCO-CYTOSOL] + CoA [CCO-CYTOSOL] + H+ [CCO-EXTRACELLULAR] -> decanoyl-CoA [CCO-CYTOSOL] + AMP [CCO-CYTOSOL] + diphosphate [CCO-CYTOSOL] + H+ [CCO-CYTOSOL]
   Genes: Swol_1144

750. TRANS-RXN0-623-STEARIC_ACID/ATP/CO-A/PROTON//STEAROYL-COA/AMP/PPI/PROTON.58., EC 6.2.1.3
   stearate [CCO-EXTRACELLULAR] + ATP [CCO-CYTOSOL] + CoA [CCO-CYTOSOL] + H+ [CCO-EXTRACELLULAR] -> stearoyl-CoA [CCO-CYTOSOL] + AMP [CCO-CYTOSOL] + diphosphate [CCO-CYTOSOL] + H+ [CCO-CYTOSOL]
   Genes: Swol_1144

751. RXN-11458, EC 2.5.1.-
   geranylgeranyl diphosphate + 3 isopentenyl diphosphate -> all-trans-heptaprenyl diphosphate + 3 diphosphate  (CCO-CYTOSOL)
   Genes: Swol_1955

752. RXN-9222, EC 2.5.1.39
   all-trans-heptaprenyl diphosphate + 4-hydroxybenzoate -> 3-heptaprenyl-4-hydroxybenzoate + diphosphate  (CCO-CYTOSOL)
   Genes: Swol_0678

753. RXN-9223, EC 4.1.1.98
   H+ + 3-heptaprenyl-4-hydroxybenzoate <-> 2-heptaprenylphenol + CO2  (CCO-CYTOSOL)
   Genes: Swol_0677

754. all-trans-heptaprenyl-diphosphate diphosphate-lyase (cyclizing, tetraprenyl-beta-curcumene-forming), EC 4.2.3.130
   all-trans-heptaprenyl diphosphate -> tetraprenyl-beta-curcumene + diphosphate  (CCO-CYTOSOL)
   Genes: Swol_0969

755. magnesium-protoporphyrin-IX 13-monomethyl ester,NADPH:oxygen
   magnesium-protoporphyrin IX 13-monomethyl ester + oxygen + NADPH + H+ -> 131-hydroxy-magnesium-protoporphyrin IX 13-monomethyl ester + NADP+ + H2O  (CCO-CYTOSOL)
   Genes: Swol_1016

756. magnesium-protoporphyrin-IX 13-monomethyl ester,NADPH:oxygen
   131-hydroxy-magnesium-protoporphyrin IX 13-monomethyl ester + NADPH + H+ + oxygen -> 131-oxo-magnesium-protoporphyrin IX 13-monomethyl ester + NADP+ + 2 H2O  (CCO-CYTOSOL)
   Genes: Swol_1016

757. magnesium-protoporphyrin-IX 13-monomethyl ester,NADPH:oxygen
   131-oxo-magnesium-protoporphyrin IX 13-monomethyl ester + oxygen + NADPH -> 3,8-divinyl protochlorophyllide a + NADP+ + 2 H2O  (CCO-CYTOSOL)
   Genes: Swol_1016

758. Cytidine 3'-phosphate phosphohydrolase, EC 3.1.3.6
   cytidine-3'-monophosphate + H2O -> cytidine + phosphate  (CCO-CYTOSOL)
   Genes: Swol_1150

759. NADP-thioredoxin reductase, EC 1.8.1.9
   an oxidized thioredoxin + NADPH + H+ -> a reduced thioredoxin + NADP+  (CCO-CYTOSOL)
   Genes: (Swol_1300) or (Swol_2471)

760. RXN-15952, EC 3.1.4.58
   an [RNA]-3'-ribunucleoside-2',3'-cyclophosphate + H2O -> an RNA 2'-terminal-phosphate + H+  (CCO-CYTOSOL)
   Genes: Swol_1256

761. 16S rRNA (cytidine1402-2'-O)-methyltransferase, EC 2.1.1.198
   S-adenosyl-L-methionine + a cytidine1402 in 16S rRNA -> S-adenosyl-L-homocysteine + a 2'-O-methylcytidine1402 in 16S rRNA + H+  (CCO-CYTOSOL)
   Genes: Swol_0046

762. ATP pyrophosphate-lyase (cyclizing), EC 4.6.1.1
   ATP <-> cyclic-AMP + diphosphate  (CCO-CYTOSOL)
   Genes: Swol_0343

763. ampicillinase, EC 3.5.2.6
   H2O + a beta-lactam -> a substituted beta-amino acid + H+  (CCO-CYTOSOL)
   Genes: Swol_0289

764. RXN0-6491-DI-H-OROTATE/UBIQUINONE-6//OROTATE/UBIQUINOL-30.48., EC 1.3.5.2
   (S)-dihydroorotate [CCO-CYTOSOL] + ubiquinone-6 [CCO-PM-BAC-POS] -> orotate [CCO-CYTOSOL] + ubiquinol-6 [CCO-PM-BAC-POS]
   Genes: Swol_1279

765. 16S rRNA (cytidine1409-2'-O)-methyltransferase, EC 2.1.1.227
   S-adenosyl-L-methionine + a cytidine1409 in 16S rRNA -> S-adenosyl-L-homocysteine + a 2'-O-methylcytidine1409 in 16S rRNA + H+  (CCO-CYTOSOL)
   Genes: Swol_0583

766. thiamin phosphate synthase, EC 2.5.1.3
   2-[(2R,5Z)-2-carboxy-4-methylthiazol-5(2H)-ylidene]ethyl phosphate + 4-amino-2-methyl-5-(diphosphomethyl)pyrimidine + 2 H+ <-> thiamine phosphate + CO2 + diphosphate  (CCO-CYTOSOL)
   Genes: Swol_0641

767. cobalt (Co+2) transport via diffusion (extracellular to periplasm)
   Co2+ [CCO-EXTRACELLULAR] -> Co2+ [CCO-CYTOSOL]
   Genes: (Swol_1045) or (Swol_1082)

768. Phenylacetate:CoA ligase, EC 6.2.1.30
   phenylacetate + ATP + CoA -> phenylacetyl-CoA + AMP + diphosphate  (CCO-CYTOSOL)
   Genes: Swol_0815

769. 3-isopropylmalate dehydratase, EC 4.2.1.33
   (2R,3S)-3-isopropylmalate <-> (2S)-2-isopropylmalate  (CCO-CYTOSOL)
   Genes: (Swol_2142) or (Swol_2141) or (Swol_0377) or (Swol_0376)

770. 3-(3'-methylthio)propylmalate oxidoreductase (decarboxylating), EC 1.1.1.85
   3-[(3'-methylthio)propyl]malate + NAD+ -> 6-(methylthio)-2-oxohexanoate + CO2 + NADH  (CCO-CYTOSOL)
   Genes: Swol_2140

771. RXN-14382
   an [L-cysteine desulfurase]-S-sulfanyl-L-cysteine + a [ThiI sulfur-carrier protein]-L-cysteine -> an [L-cysteine desulfurase]-L-cysteine + a [ThiI sulfur-carrier protein]-S-sulfanyl-L-cysteine  (CCO-CYTOSOL)
   Genes: Swol_2429

772. RXN-18210
   3-ethylmalate + NAD+ <-> 3-ethyl-2-oxosuccinate + NADH + H+  (CCO-CYTOSOL)
   Genes: Swol_2140

773. RXN-18211
   3-ethyl-2-oxosuccinate + H+ -> 2-oxovalerate + CO2  (CCO-CYTOSOL)

774. RXN1QHI-6
   D-ribose [CCO-EXTRACELLULAR] + ATP [CCO-CYTOSOL] + H2O [CCO-CYTOSOL] -> D-ribose [CCO-CYTOSOL] + ADP [CCO-CYTOSOL] + phosphate [CCO-CYTOSOL] + H+ [CCO-CYTOSOL]
   Genes: (Swol_0424) or (Swol_0426) or (Swol_0414) or (Swol_0423 and Swol_0425)

775. RXN1QHI-6-CPD-10330/ATP/WATER//CPD-10330/ADP/Pi/PROTON.45.
   alpha-D-ribofuranose [CCO-EXTRACELLULAR] + ATP [CCO-CYTOSOL] + H2O [CCO-CYTOSOL] -> alpha-D-ribofuranose [CCO-CYTOSOL] + ADP [CCO-CYTOSOL] + phosphate [CCO-CYTOSOL] + H+ [CCO-CYTOSOL]
   Genes: (Swol_0424) or (Swol_0426) or (Swol_0414) or (Swol_0423 and Swol_0425)

776. RXN1QHI-6-CPD-10330/ATP/WATER//CPD-15818/ADP/Pi/PROTON.45.
   alpha-D-ribofuranose [CCO-EXTRACELLULAR] + ATP [CCO-CYTOSOL] + H2O [CCO-CYTOSOL] -> aldehydo-D-ribose [CCO-CYTOSOL] + ADP [CCO-CYTOSOL] + phosphate [CCO-CYTOSOL] + H+ [CCO-CYTOSOL]
   Genes: (Swol_0424) or (Swol_0426) or (Swol_0414) or (Swol_0423 and Swol_0425)

777. RXN1QHI-6-CPD-10330/ATP/WATER//CPD0-1108/ADP/Pi/PROTON.45.
   alpha-D-ribofuranose [CCO-EXTRACELLULAR] + ATP [CCO-CYTOSOL] + H2O [CCO-CYTOSOL] -> beta-D-ribofuranose [CCO-CYTOSOL] + ADP [CCO-CYTOSOL] + phosphate [CCO-CYTOSOL] + H+ [CCO-CYTOSOL]
   Genes: (Swol_0424) or (Swol_0426) or (Swol_0414) or (Swol_0423 and Swol_0425)

778. RXN1QHI-6-CPD-10330/ATP/WATER//RIBOSE/ADP/Pi/PROTON.42.
   alpha-D-ribofuranose [CCO-EXTRACELLULAR] + ATP [CCO-CYTOSOL] + H2O [CCO-CYTOSOL] -> D-ribose [CCO-CYTOSOL] + ADP [CCO-CYTOSOL] + phosphate [CCO-CYTOSOL] + H+ [CCO-CYTOSOL]
   Genes: (Swol_0424) or (Swol_0426) or (Swol_0414) or (Swol_0423 and Swol_0425)

779. RXN1QHI-6-CPD-15818/ATP/WATER//CPD-10330/ADP/Pi/PROTON.45.
   aldehydo-D-ribose [CCO-EXTRACELLULAR] + ATP [CCO-CYTOSOL] + H2O [CCO-CYTOSOL] -> alpha-D-ribofuranose [CCO-CYTOSOL] + ADP [CCO-CYTOSOL] + phosphate [CCO-CYTOSOL] + H+ [CCO-CYTOSOL]
   Genes: (Swol_0424) or (Swol_0426) or (Swol_0414) or (Swol_0423 and Swol_0425)

780. RXN1QHI-6-CPD-15818/ATP/WATER//CPD-15818/ADP/Pi/PROTON.45.
   aldehydo-D-ribose [CCO-EXTRACELLULAR] + ATP [CCO-CYTOSOL] + H2O [CCO-CYTOSOL] -> aldehydo-D-ribose [CCO-CYTOSOL] + ADP [CCO-CYTOSOL] + phosphate [CCO-CYTOSOL] + H+ [CCO-CYTOSOL]
   Genes: (Swol_0424) or (Swol_0426) or (Swol_0414) or (Swol_0423 and Swol_0425)

781. RXN1QHI-6-CPD-15818/ATP/WATER//CPD0-1108/ADP/Pi/PROTON.45.
   aldehydo-D-ribose [CCO-EXTRACELLULAR] + ATP [CCO-CYTOSOL] + H2O [CCO-CYTOSOL] -> beta-D-ribofuranose [CCO-CYTOSOL] + ADP [CCO-CYTOSOL] + phosphate [CCO-CYTOSOL] + H+ [CCO-CYTOSOL]
   Genes: (Swol_0424) or (Swol_0426) or (Swol_0414) or (Swol_0423 and Swol_0425)

782. RXN1QHI-6-CPD-15818/ATP/WATER//RIBOSE/ADP/Pi/PROTON.42.
   aldehydo-D-ribose [CCO-EXTRACELLULAR] + ATP [CCO-CYTOSOL] + H2O [CCO-CYTOSOL] -> D-ribose [CCO-CYTOSOL] + ADP [CCO-CYTOSOL] + phosphate [CCO-CYTOSOL] + H+ [CCO-CYTOSOL]
   Genes: (Swol_0424) or (Swol_0426) or (Swol_0414) or (Swol_0423 and Swol_0425)

783. RXN1QHI-6-CPD0-1108/ATP/WATER//CPD-10330/ADP/Pi/PROTON.45.
   beta-D-ribofuranose [CCO-EXTRACELLULAR] + ATP [CCO-CYTOSOL] + H2O [CCO-CYTOSOL] -> alpha-D-ribofuranose [CCO-CYTOSOL] + ADP [CCO-CYTOSOL] + phosphate [CCO-CYTOSOL] + H+ [CCO-CYTOSOL]
   Genes: (Swol_0424) or (Swol_0426) or (Swol_0414) or (Swol_0423 and Swol_0425)

784. RXN1QHI-6-CPD0-1108/ATP/WATER//CPD-15818/ADP/Pi/PROTON.45.
   beta-D-ribofuranose [CCO-EXTRACELLULAR] + ATP [CCO-CYTOSOL] + H2O [CCO-CYTOSOL] -> aldehydo-D-ribose [CCO-CYTOSOL] + ADP [CCO-CYTOSOL] + phosphate [CCO-CYTOSOL] + H+ [CCO-CYTOSOL]
   Genes: (Swol_0424) or (Swol_0426) or (Swol_0414) or (Swol_0423 and Swol_0425)

785. RXN1QHI-6-CPD0-1108/ATP/WATER//CPD0-1108/ADP/Pi/PROTON.45.
   beta-D-ribofuranose [CCO-EXTRACELLULAR] + ATP [CCO-CYTOSOL] + H2O [CCO-CYTOSOL] -> beta-D-ribofuranose [CCO-CYTOSOL] + ADP [CCO-CYTOSOL] + phosphate [CCO-CYTOSOL] + H+ [CCO-CYTOSOL]
   Genes: (Swol_0424) or (Swol_0426) or (Swol_0414) or (Swol_0423 and Swol_0425)

786. RXN1QHI-6-CPD0-1108/ATP/WATER//RIBOSE/ADP/Pi/PROTON.42.
   beta-D-ribofuranose [CCO-EXTRACELLULAR] + ATP [CCO-CYTOSOL] + H2O [CCO-CYTOSOL] -> D-ribose [CCO-CYTOSOL] + ADP [CCO-CYTOSOL] + phosphate [CCO-CYTOSOL] + H+ [CCO-CYTOSOL]
   Genes: (Swol_0424) or (Swol_0426) or (Swol_0414) or (Swol_0423 and Swol_0425)

787. RXN1QHI-6-RIBOSE/ATP/WATER//CPD-10330/ADP/Pi/PROTON.42.
   D-ribose [CCO-EXTRACELLULAR] + ATP [CCO-CYTOSOL] + H2O [CCO-CYTOSOL] -> alpha-D-ribofuranose [CCO-CYTOSOL] + ADP [CCO-CYTOSOL] + phosphate [CCO-CYTOSOL] + H+ [CCO-CYTOSOL]
   Genes: (Swol_0424) or (Swol_0426) or (Swol_0414) or (Swol_0423 and Swol_0425)

788. RXN1QHI-6-RIBOSE/ATP/WATER//CPD-15818/ADP/Pi/PROTON.42.
   D-ribose [CCO-EXTRACELLULAR] + ATP [CCO-CYTOSOL] + H2O [CCO-CYTOSOL] -> aldehydo-D-ribose [CCO-CYTOSOL] + ADP [CCO-CYTOSOL] + phosphate [CCO-CYTOSOL] + H+ [CCO-CYTOSOL]
   Genes: (Swol_0424) or (Swol_0426) or (Swol_0414) or (Swol_0423 and Swol_0425)

789. RXN1QHI-6-RIBOSE/ATP/WATER//CPD0-1108/ADP/Pi/PROTON.42.
   D-ribose [CCO-EXTRACELLULAR] + ATP [CCO-CYTOSOL] + H2O [CCO-CYTOSOL] -> beta-D-ribofuranose [CCO-CYTOSOL] + ADP [CCO-CYTOSOL] + phosphate [CCO-CYTOSOL] + H+ [CCO-CYTOSOL]
   Genes: (Swol_0424) or (Swol_0426) or (Swol_0414) or (Swol_0423 and Swol_0425)

790. RXN1QHI-6-RIBOSE/ATP/WATER//RIBOSE/ADP/Pi/PROTON.39.
   D-ribose [CCO-EXTRACELLULAR] + ATP [CCO-CYTOSOL] + H2O [CCO-CYTOSOL] -> D-ribose [CCO-CYTOSOL] + ADP [CCO-CYTOSOL] + phosphate [CCO-CYTOSOL] + H+ [CCO-CYTOSOL]
   Genes: (Swol_0424) or (Swol_0426) or (Swol_0414) or (Swol_0423 and Swol_0425)

791. S-adenosyl-L-methionine:tRNA (cytidine34/5-carboxymethylaminomethyluridine34-2'-O)-methyltransferase, EC 2.1.1.207
   S-adenosyl-L-methionine + a cytidine34 in tRNA -> a 2'-O-methylcytidine34 in tRNA + S-adenosyl-L-homocysteine + H+  (CCO-CYTOSOL)
   Genes: Swol_2107

792. RXN-16389, EC 6.2.1.3
   16-hydroxypalmitate + CoA + ATP <-> 16-hydroxypalmitoyl-CoA + diphosphate + AMP  (CCO-CYTOSOL)
   Genes: Swol_1144

793. L-Histidine-ABC transport, EC 3.6.3.21
   ATP [CCO-CYTOSOL] + L-histidine [CCO-EXTRACELLULAR] + H2O [CCO-CYTOSOL] -> ADP [CCO-CYTOSOL] + phosphate [CCO-CYTOSOL] + L-histidine [CCO-CYTOSOL] + H+ [CCO-CYTOSOL]
   Genes: (Swol_0314) or (Swol_1072) or (Swol_1740)

794. RXN-10697, EC 4.2.1.17
   3-oxo-2-(cis-2'-pentenyl)-cyclopentane-1-(3R-hydroxyoctanoyl)-CoA <-> 3-oxo-2-(cis-2'-pentenyl)-cyclopentane-1-(E-octa-2-enoyl)-CoA + H2O  (CCO-CYTOSOL)
   Genes: (Swol_0650) or (Swol_2566) or (Swol_0790) or (Swol_1484) or (Swol_1936) or (Swol_2031) or (Swol_2129)

795. RXN0-1241, EC 2.1.1.297
   S-adenosyl-L-methionine + a [release factor]-L-glutamine -> a [release factor]-N5-methyl-L-glutamine + S-adenosyl-L-homocysteine + H+  (CCO-CYTOSOL)
   Genes: Swol_2396

796. Uridine 3'-monophosphate phosphohydrolase, EC 3.1.3.6
   uridine 3'-monophosphate + H2O -> uridine + phosphate  (CCO-CYTOSOL)
   Genes: Swol_1150

797. 3-[(3aS,4S,5R,7aS)-5-hydroxy-7a-methyl-1-oxo-octahydro-1H-inden-4-yl]-3-hydroxypropanoate dehydrogenase, EC 1.1.1.35
   3-[(3aS,4S,5R,7aS)-5-hydroxy-7a-methyl-1-oxo-octahydro-1H-inden-4-yl]-3-hydroxypropanoyl-CoA + NAD+ <-> 3-[(3aS,4S,5R,7aS)-5-hydroxy-7a-methyl-1-oxo-octahydro-1H-inden-4-yl]-3-oxopropanoyl-CoA + NADH + H+  (CCO-CYTOSOL)
   Genes: (Swol_0307) or (Swol_0435) or (Swol_0791) or (Swol_1171) or (Swol_1485) or (Swol_1935) or (Swol_2030)

798. 3.1.1.64-RXN, EC 3.1.1.1
   all-trans-retinyl palmitate + H2O -> all-trans-retinol + palmitate + H+  (CCO-CYTOSOL)
   Genes: Swol_0278

799. 3.6.3.17-RXN-CPD-13559/ATP/WATER//CPD-13559/ADP/Pi/PROTON.45.
   alpha-D-mannopyranose [CCO-EXTRACELLULAR] + ATP [CCO-CYTOSOL] + H2O [CCO-CYTOSOL] -> alpha-D-mannopyranose [CCO-CYTOSOL] + ADP [CCO-CYTOSOL] + phosphate [CCO-CYTOSOL] + H+ [CCO-CYTOSOL]
   Genes: (Swol_0414) or (Swol_0423 and Swol_0425)

800. 3.6.3.17-RXN-CPD0-1108/ATP/WATER//CPD0-1108/ADP/Pi/PROTON.45.
   beta-D-ribofuranose [CCO-EXTRACELLULAR] + ATP [CCO-CYTOSOL] + H2O [CCO-CYTOSOL] -> beta-D-ribofuranose [CCO-CYTOSOL] + ADP [CCO-CYTOSOL] + phosphate [CCO-CYTOSOL] + H+ [CCO-CYTOSOL]
   Genes: (Swol_0414) or (Swol_0423 and Swol_0425)

801. 3.6.3.17-RXN-CPD-15818/ATP/WATER//CPD-15818/ADP/Pi/PROTON.45.
   aldehydo-D-ribose [CCO-EXTRACELLULAR] + ATP [CCO-CYTOSOL] + H2O [CCO-CYTOSOL] -> aldehydo-D-ribose [CCO-CYTOSOL] + ADP [CCO-CYTOSOL] + phosphate [CCO-CYTOSOL] + H+ [CCO-CYTOSOL]
   Genes: (Swol_0414) or (Swol_0423 and Swol_0425)

802. 3.6.3.17-RXN-ALPHA-GLUCOSE/ATP/WATER//ALPHA-GLUCOSE/ADP/Pi/PROTON.53.
   alpha-D-glucopyranose [CCO-EXTRACELLULAR] + ATP [CCO-CYTOSOL] + H2O [CCO-CYTOSOL] -> alpha-D-glucopyranose [CCO-CYTOSOL] + ADP [CCO-CYTOSOL] + phosphate [CCO-CYTOSOL] + H+ [CCO-CYTOSOL]
   Genes: (Swol_0414) or (Swol_0423 and Swol_0425)

803. 3.6.3.17-RXN-CPD-15762/ATP/WATER//CPD-15762/ADP/Pi/PROTON.45.
   alpha-D-altrose [CCO-EXTRACELLULAR] + ATP [CCO-CYTOSOL] + H2O [CCO-CYTOSOL] -> alpha-D-altrose [CCO-CYTOSOL] + ADP [CCO-CYTOSOL] + phosphate [CCO-CYTOSOL] + H+ [CCO-CYTOSOL]
   Genes: (Swol_0414) or (Swol_0423 and Swol_0425)

804. 3.6.3.17-RXN-CPD-10330/ATP/WATER//CPD-10330/ADP/Pi/PROTON.45.
   alpha-D-ribofuranose [CCO-EXTRACELLULAR] + ATP [CCO-CYTOSOL] + H2O [CCO-CYTOSOL] -> alpha-D-ribofuranose [CCO-CYTOSOL] + ADP [CCO-CYTOSOL] + phosphate [CCO-CYTOSOL] + H+ [CCO-CYTOSOL]
   Genes: (Swol_0414) or (Swol_0423 and Swol_0425)

805. 3.6.3.17-RXN-ARABINOSE/ATP/WATER//ARABINOSE/ADP/Pi/PROTON.45.
   alpha-L-arabinopyranose [CCO-EXTRACELLULAR] + ATP [CCO-CYTOSOL] + H2O [CCO-CYTOSOL] -> alpha-L-arabinopyranose [CCO-CYTOSOL] + ADP [CCO-CYTOSOL] + phosphate [CCO-CYTOSOL] + H+ [CCO-CYTOSOL]
   Genes: (Swol_0414) or (Swol_0423 and Swol_0425)

806. 3.6.3.17-RXN-CPD-10329/ATP/WATER//CPD-10329/ADP/Pi/PROTON.45.
   alpha-L-fucopyranose [CCO-EXTRACELLULAR] + ATP [CCO-CYTOSOL] + H2O [CCO-CYTOSOL] -> alpha-L-fucopyranose [CCO-CYTOSOL] + ADP [CCO-CYTOSOL] + phosphate [CCO-CYTOSOL] + H+ [CCO-CYTOSOL]
   Genes: (Swol_0414) or (Swol_0423 and Swol_0425)

807. 3.6.3.17-RXN-CPD-10726/ATP/WATER//CPD-10726/ADP/Pi/PROTON.45.
   beta-D-fructopyranose [CCO-EXTRACELLULAR] + ATP [CCO-CYTOSOL] + H2O [CCO-CYTOSOL] -> beta-D-fructopyranose [CCO-CYTOSOL] + ADP [CCO-CYTOSOL] + phosphate [CCO-CYTOSOL] + H+ [CCO-CYTOSOL]
   Genes: (Swol_0414) or (Swol_0423 and Swol_0425)

808. 3.6.3.17-RXN-CPD-12045/ATP/WATER//CPD-12045/ADP/Pi/PROTON.45.
   alpha-L-arabinofuranose [CCO-EXTRACELLULAR] + ATP [CCO-CYTOSOL] + H2O [CCO-CYTOSOL] -> alpha-L-arabinofuranose [CCO-CYTOSOL] + ADP [CCO-CYTOSOL] + phosphate [CCO-CYTOSOL] + H+ [CCO-CYTOSOL]
   Genes: (Swol_0414) or (Swol_0423 and Swol_0425)

809. 3.6.3.17-RXN-CPD-15761/ATP/WATER//CPD-15761/ADP/Pi/PROTON.45.
   beta-D-altrose [CCO-EXTRACELLULAR] + ATP [CCO-CYTOSOL] + H2O [CCO-CYTOSOL] -> beta-D-altrose [CCO-CYTOSOL] + ADP [CCO-CYTOSOL] + phosphate [CCO-CYTOSOL] + H+ [CCO-CYTOSOL]
   Genes: (Swol_0414) or (Swol_0423 and Swol_0425)

810. 3.6.3.17-RXN-XYLOSE/ATP/WATER//XYLOSE/ADP/Pi/PROTON.39.
   alpha-D-xylopyranose [CCO-EXTRACELLULAR] + ATP [CCO-CYTOSOL] + H2O [CCO-CYTOSOL] -> alpha-D-xylopyranose [CCO-CYTOSOL] + ADP [CCO-CYTOSOL] + phosphate [CCO-CYTOSOL] + H+ [CCO-CYTOSOL]
   Genes: (Swol_0414) or (Swol_0423 and Swol_0425)

811. 3.6.3.17-RXN-CPD-15184/ATP/WATER//CPD-15184/ADP/Pi/PROTON.45.
   N-acetyl-alpha-D-muramoyl-L-alanine(1-) [CCO-EXTRACELLULAR] + ATP [CCO-CYTOSOL] + H2O [CCO-CYTOSOL] -> N-acetyl-alpha-D-muramoyl-L-alanine(1-) [CCO-CYTOSOL] + ADP [CCO-CYTOSOL] + phosphate [CCO-CYTOSOL] + H+ [CCO-CYTOSOL]
   Genes: (Swol_0414) or (Swol_0423 and Swol_0425)

812. 3.6.3.17-RXN-CPD-12601/ATP/WATER//CPD-12601/ADP/Pi/PROTON.45.
   beta-D-mannopyranose [CCO-EXTRACELLULAR] + ATP [CCO-CYTOSOL] + H2O [CCO-CYTOSOL] -> beta-D-mannopyranose [CCO-CYTOSOL] + ADP [CCO-CYTOSOL] + phosphate [CCO-CYTOSOL] + H+ [CCO-CYTOSOL]
   Genes: (Swol_0414) or (Swol_0423 and Swol_0425)

813. 3.6.3.17-RXN-N-ACETYL-D-GLUCOSAMINE-1-P/ATP/WATER//N-ACETYL-D-GLUCOSAMINE-1-P/ADP/Pi/PROTON.79.
   N-acetyl-alpha-D-glucosamine 1-phosphate [CCO-EXTRACELLULAR] + ATP [CCO-CYTOSOL] + H2O [CCO-CYTOSOL] -> N-acetyl-alpha-D-glucosamine 1-phosphate [CCO-CYTOSOL] + ADP [CCO-CYTOSOL] + phosphate [CCO-CYTOSOL] + H+ [CCO-CYTOSOL]
   Genes: (Swol_0414) or (Swol_0423 and Swol_0425)

814. 3.6.3.17-RXN-GLYCERALD/ATP/WATER//GLYCERALD/ADP/Pi/PROTON.45.
   D-glyceraldehyde [CCO-EXTRACELLULAR] + ATP [CCO-CYTOSOL] + H2O [CCO-CYTOSOL] -> D-glyceraldehyde [CCO-CYTOSOL] + ADP [CCO-CYTOSOL] + phosphate [CCO-CYTOSOL] + H+ [CCO-CYTOSOL]
   Genes: (Swol_0414) or (Swol_0423 and Swol_0425)

815. 3.6.3.17-RXN-CPD0-1123/ATP/WATER//CPD0-1123/ADP/Pi/PROTON.45.
   N-acetyl-beta-neuraminate [CCO-EXTRACELLULAR] + ATP [CCO-CYTOSOL] + H2O [CCO-CYTOSOL] -> N-acetyl-beta-neuraminate [CCO-CYTOSOL] + ADP [CCO-CYTOSOL] + phosphate [CCO-CYTOSOL] + H+ [CCO-CYTOSOL]
   Genes: (Swol_0414) or (Swol_0423 and Swol_0425)

816. 3.6.3.17-RXN-CPD-15373/ATP/WATER//CPD-15373/ADP/Pi/PROTON.45.
   aldehydo-D-mannose [CCO-EXTRACELLULAR] + ATP [CCO-CYTOSOL] + H2O [CCO-CYTOSOL] -> aldehydo-D-mannose [CCO-CYTOSOL] + ADP [CCO-CYTOSOL] + phosphate [CCO-CYTOSOL] + H+ [CCO-CYTOSOL]
   Genes: (Swol_0414) or (Swol_0423 and Swol_0425)

817. 3.6.3.17-RXN-CPD-15590/ATP/WATER//CPD-15590/ADP/Pi/PROTON.45.
   aldehydo-D-galactose [CCO-EXTRACELLULAR] + ATP [CCO-CYTOSOL] + H2O [CCO-CYTOSOL] -> aldehydo-D-galactose [CCO-CYTOSOL] + ADP [CCO-CYTOSOL] + phosphate [CCO-CYTOSOL] + H+ [CCO-CYTOSOL]
   Genes: (Swol_0414) or (Swol_0423 and Swol_0425)

818. 3.6.3.17-RXN-CPD-1242/ATP/WATER//CPD-1242/ADP/Pi/PROTON.43.
   3-keto-beta-D-galactose [CCO-EXTRACELLULAR] + ATP [CCO-CYTOSOL] + H2O [CCO-CYTOSOL] -> 3-keto-beta-D-galactose [CCO-CYTOSOL] + ADP [CCO-CYTOSOL] + phosphate [CCO-CYTOSOL] + H+ [CCO-CYTOSOL]
   Genes: (Swol_0414) or (Swol_0423 and Swol_0425)

819. 3.6.3.17-RXN-CPD-15374/ATP/WATER//CPD-15374/ADP/Pi/PROTON.45.
   aldehydo-D-glucose [CCO-EXTRACELLULAR] + ATP [CCO-CYTOSOL] + H2O [CCO-CYTOSOL] -> aldehydo-D-glucose [CCO-CYTOSOL] + ADP [CCO-CYTOSOL] + phosphate [CCO-CYTOSOL] + H+ [CCO-CYTOSOL]
   Genes: (Swol_0414) or (Swol_0423 and Swol_0425)

820. 3.6.3.17-RXN-GLYCOLALDEHYDE/ATP/WATER//GLYCOLALDEHYDE/ADP/Pi/PROTON.55.
   glycolaldehyde [CCO-EXTRACELLULAR] + ATP [CCO-CYTOSOL] + H2O [CCO-CYTOSOL] -> glycolaldehyde [CCO-CYTOSOL] + ADP [CCO-CYTOSOL] + phosphate [CCO-CYTOSOL] + H+ [CCO-CYTOSOL]
   Genes: (Swol_0414) or (Swol_0423 and Swol_0425)

821. 3.6.3.17-RXN-BETA-D-XYLOSE/ATP/WATER//BETA-D-XYLOSE/ADP/Pi/PROTON.53.
   beta-D-xylopyranose [CCO-EXTRACELLULAR] + ATP [CCO-CYTOSOL] + H2O [CCO-CYTOSOL] -> beta-D-xylopyranose [CCO-CYTOSOL] + ADP [CCO-CYTOSOL] + phosphate [CCO-CYTOSOL] + H+ [CCO-CYTOSOL]
   Genes: (Swol_0414) or (Swol_0423 and Swol_0425)

822. 3.6.3.17-RXN-GLC/ATP/WATER//GLC/ADP/Pi/PROTON.33.
   beta-D-glucopyranose [CCO-EXTRACELLULAR] + ATP [CCO-CYTOSOL] + H2O [CCO-CYTOSOL] -> beta-D-glucopyranose [CCO-CYTOSOL] + ADP [CCO-CYTOSOL] + phosphate [CCO-CYTOSOL] + H+ [CCO-CYTOSOL]
   Genes: (Swol_0414) or (Swol_0423 and Swol_0425)

823. 3.6.3.17-RXN-CPD0-1107/ATP/WATER//CPD0-1107/ADP/Pi/PROTON.45.
   beta-L-fucopyranose [CCO-EXTRACELLULAR] + ATP [CCO-CYTOSOL] + H2O [CCO-CYTOSOL] -> beta-L-fucopyranose [CCO-CYTOSOL] + ADP [CCO-CYTOSOL] + phosphate [CCO-CYTOSOL] + H+ [CCO-CYTOSOL]
   Genes: (Swol_0414) or (Swol_0423 and Swol_0425)

824. 3.6.3.17-RXN-GALACTOSE/ATP/WATER//GALACTOSE/ADP/Pi/PROTON.45.
   beta-D-galactose [CCO-EXTRACELLULAR] + ATP [CCO-CYTOSOL] + H2O [CCO-CYTOSOL] -> beta-D-galactose [CCO-CYTOSOL] + ADP [CCO-CYTOSOL] + phosphate [CCO-CYTOSOL] + H+ [CCO-CYTOSOL]
   Genes: (Swol_0414) or (Swol_0423 and Swol_0425)

825. (S)-3-hydroxyacyl-CoA:NAD+ oxidoreductase, EC 1.1.1.35
   (3S)-hydroxyadipyl-CoA + NAD+ <-> H+ + 3-oxoadipyl-CoA + NADH  (CCO-CYTOSOL)
   Genes: (Swol_0307) or (Swol_0435) or (Swol_0791) or (Swol_1171) or (Swol_1485) or (Swol_1935) or (Swol_2030)

826. RXN1QHI-19
   L-histidine [CCO-EXTRACELLULAR] + ATP [CCO-CYTOSOL] + H2O [CCO-CYTOSOL] -> L-histidine [CCO-CYTOSOL] + ADP [CCO-CYTOSOL] + phosphate [CCO-CYTOSOL] + H+ [CCO-CYTOSOL]
   Genes: Swol_1739

827. 3.4.16.4-RXN
   a lipid II + H2O -> a N-acetylglucosamine--N-acetylmuramyl-(tetrapeptide) pyrophosphoryl-undecaprenol + D-alanine  (CCO-CYTOSOL)
   Genes: (Swol_0489) or (Swol_0612) or (Swol_0909) or (Swol_0921) or (Swol_1109) or (Swol_1638)

828. RXN-17155, EC 2.3.1.-
   quinoxaline-2-carboxyl adenylate + an aryl-carrier protein -> a quinoxaline-2-carboxyl-[aryl-carrier protein] + AMP + H+  (CCO-CYTOSOL)
   Genes: (Swol_0772) or (Swol_1849)

829. TRANS-RXN1QHI-8-LEU//LEU.9.
   L-leucine [CCO-EXTRACELLULAR] -> L-leucine [CCO-CYTOSOL]
   Genes: Swol_0923

830. TRANS-RXN1QHI-8-ILE//ILE.9.
   L-isoleucine [CCO-EXTRACELLULAR] -> L-isoleucine [CCO-CYTOSOL]
   Genes: Swol_0923

831. TRANS-RXN1QHI-8-VAL//VAL.9.
   L-valine [CCO-EXTRACELLULAR] -> L-valine [CCO-CYTOSOL]
   Genes: Swol_0923

832. RXN-12345, EC 4.2.1.151
   chorismate <-> 3-[(1-carboxyvinyl)oxy]benzoate + H2O  (CCO-CYTOSOL)
   Genes: Swol_1158

833. 23S rRNA pseudouridine955/2504/2580 synthase, EC 5.4.99.24
   uridine955/2504/2580 in 23S rRNA <-> a pseudouridine955/2504/2580 in 23S rRNA  (CCO-CYTOSOL)
   Genes: Swol_1286

834. 1-acylglycerol-3-phosphate O-acyltransferase, EC 2.3.1.51
   a 2,3,4-saturated fatty acyl-[acp] + a 2,3,4-saturated 2-lysophosphatidate -> a 2,3,4-saturated 1,2-diacyl-sn-glycerol 3-phosphate + a soluble [acyl-carrier protein]  (CCO-CYTOSOL)
   Genes: Swol_1345

835. phosphatidate cytidylyltransferase, EC 2.7.7.41
   CTP + a 2,3,4-saturated 1,2-diacyl-sn-glycerol 3-phosphate + H+ -> diphosphate + a CDP-2,3,4-saturated-diacylglycerol  (CCO-CYTOSOL)
   Genes: Swol_0887

836. cis-delta15-3-oxo-C34:1-[acyl-carrier protein] reductase, EC 1.1.1.-
   a cis-delta15-3-oxo-C34:1-[acp] + NADPH + H+ -> a cis-delta15-3-hydroxyC34:1-[acp] + NADP+  (CCO-CYTOSOL)
   Genes: (Swol_1910) or (Swol_1850)

837. XTP pyrophosphohydrolase, EC 3.6.1.66
   XTP + H2O <-> H+ + XMP + diphosphate  (CCO-CYTOSOL)
   Genes: Swol_0454

838. 2.1.1.72-RXN
   S-adenosyl-L-methionine + an adenine in DNA -> S-adenosyl-L-homocysteine + an N6-methyladenine in DNA + H+  (CCO-CYTOSOL)
   Genes: (Swol_0503) or (Swol_0512) or (Swol_0838) or (Swol_1548) or (Swol_2258)

839. RXN-18605-NITRITE/a-reduced-NrfB-protein/PROTON//an-oxidized-NrfB-protein/AMMONIUM/WATER.79., EC 1.7.2.2
   nitrite + 6 a reduced [NrfB protein] + 8 H+ -> 6 an oxidized [NrfB protein] + ammonium + 2 H2O  (CCO-EXTRACELLULAR)

840. RXN-12994-CPD-14419/NADP//CPD-14422/NADPH/PROTON.39., EC 1.1.1.330
   (11Z,14Z,17Z)-3-oxoicosatrienoyl-CoA + NADPH + H+ -> (3R,11Z,14Z,17Z)-3-hydroxyicosatrienoyl-CoA + NADP+  (CCO-CYTOSOL)
   Genes: (Swol_1850) or (Swol_1910)

841. RXN-12994-CPD-14419/NAD//CPD-14422/NADH/PROTON.37., EC 1.1.1.330
   (11Z,14Z,17Z)-3-oxoicosatrienoyl-CoA + NADH + H+ -> (3R,11Z,14Z,17Z)-3-hydroxyicosatrienoyl-CoA + NAD+  (CCO-CYTOSOL)
   Genes: (Swol_1850) or (Swol_1910)

842. RXN-19368, EC 2.5.1.17
   2 ATP + 2 cob(II)alamin-[CblC-CblD complex] + a [reduced flavoprotein] + 2 an apo-[''base-off/His-on'' B12-enzyme] -> 2 a holo-[''base-off/His-on'' B12-enzyme] + 2 triphosphate + an [oxidized flavoprotein] + 2 a [cyanocobalamin reductase CblC] + 2 a [cobalamin trafficking protein CblD]  (CCO-CYTOSOL)
   Genes: Swol_0356

843. 5-carboxyamino-1-(5-phospho-D-ribosyl)imidazole carboxymutase, EC 5.4.99.18
   N5-carboxyaminoimidazole ribonucleotide <-> 5-amino-1-(5-phospho-D-ribosyl)imidazole-4-carboxylate  (CCO-CYTOSOL)
   Genes: Swol_1780

844. RXN-16937, EC 2.5.1.129
   FMNH2 + dimethylallyl phosphate -> prenylated FMNH2 + phosphate  (CCO-CYTOSOL)
   Genes: Swol_0679

845. straight chain fatty acyl-CoA ligase, EC 6.2.1.3
   an odd numbered straight chain 2,3,4-saturated fatty acid + ATP + CoA -> an odd numbered straight chain 2,3,4-saturated fatty acyl CoA + AMP + diphosphate  (CCO-CYTOSOL)
   Genes: Swol_1144

846. ketol-acid reductoisomerase (2-Acetolactate), EC 1.1.1.86
   H+ + (S)-2-aceto-2-hydroxybutanoate + NADPH -> (R)-2,3-dihydroxy-3-methylpentanoate + NADP+  (CCO-CYTOSOL)
   Genes: Swol_2144

847. (6R)-6beta-hydroxy-1,4,5,6-tetrahydronicotinamide-adenine-dinucleotide-phosphate 6-epimerase, EC 5.1.99.6
   (R)-NADPHX -> (S)-NADPHX  (CCO-CYTOSOL)
   Genes: Swol_1884

848. (6S)-6beta-hydroxy-1,4,5,6-tetrahydronicotinamide-adenine-dinucleotide-phosphate hydro-lyase (ADP-hydrolysing; NADPH-forming), EC 4.2.1.136
   (S)-NADPHX + ADP <-> NADPH + AMP + phosphate + H+  (CCO-CYTOSOL)
   Genes: Swol_1884

849. peptidoglycan transpeptidase (Gtam-negative bacteria), EC 3.4.16.4
   2 a peptidoglycan dimer (meso-diaminopimelate containing) -> a peptidoglycan with D,D cross-links (meso-diaminopimelate containing) + D-alanine  (CCO-CYTOSOL)
   Genes: (Swol_0489) or (Swol_0612) or (Swol_0909) or (Swol_0921) or (Swol_1109) or (Swol_1638)

850. 1.7.2.2-RXN-NITRITE/Cytochromes-C552-Red/PROTON//AMMONIUM/Cytochromes-C552-Ox/WATER.72.
   nitrite + 6 a reduced cytochrome c552 + 8 H+ -> ammonium + 6 an oxidized cytochrome c552 + 2 H2O  (CCO-EXTRACELLULAR)

851. 1.7.2.2-RXN-NITRITE/Reduced-cytochromes-c553/PROTON//AMMONIUM/Oxidized-cytochromes-c553/WATER.82.
   nitrite + 6 a reduced cytochrome c-553 + 8 H+ -> ammonium + 6 an oxidized cytochrome c-553 + 2 H2O  (CCO-EXTRACELLULAR)

852. 1.7.2.2-RXN-NITRITE/Cytochromes-C554-Red/PROTON//AMMONIUM/Cytochromes-C554-Ox/WATER.72.
   nitrite + 6 a reduced cytochrome c554 + 8 H+ -> ammonium + 6 an oxidized cytochrome c554 + 2 H2O  (CCO-EXTRACELLULAR)

853. 1.7.2.2-RXN-NITRITE/Cytochromes-CL-Red/PROTON//AMMONIUM/Cytochromes-CL-Ox/WATER.68.
   nitrite + 6 a reduced cytochrome cL + 8 H+ -> ammonium + 6 an oxidized cytochrome cL + 2 H2O  (CCO-EXTRACELLULAR)

854. 1.7.2.2-RXN-NITRITE/a-reduced-NrfB-protein/PROTON//AMMONIUM/an-oxidized-NrfB-protein/WATER.79.
   nitrite + 6 a reduced [NrfB protein] + 8 H+ -> ammonium + 6 an oxidized [NrfB protein] + 2 H2O  (CCO-EXTRACELLULAR)

855. 1.7.2.2-RXN-NITRITE/Cytochromes-c3-Reduced/PROTON//AMMONIUM/Cytochromes-c3-Oxidized/WATER.78.
   nitrite + 6 a reduced cytochrome c3 + 8 H+ -> ammonium + 6 an oxidized cytochrome c3 + 2 H2O  (CCO-EXTRACELLULAR)

856. 1.7.2.2-RXN-NITRITE/Reduced-cytochromes-c2/PROTON//AMMONIUM/Oxidized-cytochromes-c2/WATER.78.
   nitrite + 6 a reduced cytochrome c2 + 8 H+ -> ammonium + 6 an oxidized cytochrome c2 + 2 H2O  (CCO-EXTRACELLULAR)

857. 1.7.2.2-RXN-NITRITE/Cytochromes-C-Reduced/PROTON//AMMONIUM/Cytochromes-C-Oxidized/WATER.76.
   nitrite + 6 a reduced c-type cytochrome + 8 H+ -> ammonium + 6 an oxidized c-type cytochrome + 2 H2O  (CCO-EXTRACELLULAR)

858. 15-tetracosenoate-CoA ligase, EC 6.2.1.3
   (15Z)-tetracosenoate + CoA + ATP -> (Z)-15-tetracosenoyl-CoA + diphosphate + AMP  (CCO-CYTOSOL)
   Genes: Swol_1144

859. RXNQT-4366, EC 3.1.1.1
   methylsalicylate + H2O -> H+ + salicylate + methanol  (CCO-CYTOSOL)
   Genes: Swol_0278

860. L-Ornithine-ABC transport, EC 3.6.3.21
   ATP [CCO-CYTOSOL] + L-ornithine [CCO-EXTRACELLULAR] + H2O [CCO-CYTOSOL] -> ADP [CCO-CYTOSOL] + phosphate [CCO-CYTOSOL] + L-ornithine [CCO-CYTOSOL] + H+ [CCO-CYTOSOL]
   Genes: (Swol_0314) or (Swol_1072) or (Swol_1740)

861. L-Ornithine carboxy-lyase, EC 4.1.1.17
   H+ + L-ornithine <-> CO2 + putrescine  (CCO-CYTOSOL)
   Genes: Swol_0039

862. Carbamoyl-phosphate:L-ornithine carbamoyltransferase, EC 2.1.3.3
   L-ornithine + carbamoyl phosphate <-> H+ + L-citrulline + phosphate  (CCO-CYTOSOL)
   Genes: Swol_2287

863. Pus10, EC 5.4.99.25
   a uridine55 in tRNA -> a pseudouridine55 in tRNA  (CCO-CYTOSOL)
   Genes: Swol_0903

864. 4-hydroxybenzoate decaprenyltransferase, EC 2.5.1.39
   all-trans-decaprenyl diphosphate + 4-hydroxybenzoate -> 3-decaprenyl-4-hydroxybenzoate + diphosphate  (CCO-CYTOSOL)
   Genes: Swol_0678

865. RXN-9231, EC 4.1.1.98
   H+ + 3-decaprenyl-4-hydroxybenzoate <-> 2-decaprenylphenol + CO2  (CCO-CYTOSOL)
   Genes: Swol_0677

866. 16S rRNA (cytosine967-C5)-methyltransferase, EC 2.1.1.176
   S-adenosyl-L-methionine + a cytosine967 in 16S rRNA -> a 5-methylcytosine967 in 16S rRNA + S-adenosyl-L-homocysteine + H+  (CCO-CYTOSOL)
   Genes: Swol_1228

867. KETOLACTOSE-RXN-3-KETOLACTOSE/WATER//CPD-1242/GLC.34., EC 3.2.1.23
   3'-ketolactose + H2O -> 3-keto-beta-D-galactose + beta-D-glucopyranose  (CCO-CYTOSOL)
   Genes: Swol_1899

868. KETOLACTOSE-RXN-3-KETOLACTOSE/WATER//CPD-1242/ALPHA-GLUCOSE.44., EC 3.2.1.23
   3'-ketolactose + H2O -> 3-keto-beta-D-galactose + alpha-D-glucopyranose  (CCO-CYTOSOL)
   Genes: Swol_1899

869. 3-Ketolactose galactohydrolase, EC 3.2.1.23
   3'-ketolactose + H2O -> 3-keto-beta-D-galactose + D-glucopyranose  (CCO-CYTOSOL)
   Genes: Swol_1899

870. aconitate hydratase, putative / citrate hydro-lyase/aconitase, putative, EC 4.2.1.3
   citrate <-> D-threo-isocitrate  (CCO-CYTOSOL)
   Genes: Swol_0377

871. RXN-17753
   carbamoyl phosphate -> cyanate + phosphate + H+  (CCO-CYTOSOL)

872. 1.6.99.5-RXN-NADH/UBIQUINONE-6/PROTON//NAD/UBIQUINOL-30.43., EC 1.6.5.11
   NADH + ubiquinone-6 + H+ <-> NAD+ + ubiquinol-6  (CCO-CYTOSOL)
   Genes: (Swol_0657) or (Swol_0784) or (Swol_1018) or (Swol_1024) or (Swol_1701) or (Swol_1828)

873. 1.6.99.5-RXN-NADH/CPD-9612/PROTON//NAD/CPD-15301.36., EC 1.6.5.11
   NADH + caldariellaquinone + H+ <-> NAD+ + caldariellaquinol  (CCO-CYTOSOL)
   Genes: (Swol_0657) or (Swol_0784) or (Swol_1018) or (Swol_1024) or (Swol_1701) or (Swol_1828)

874. cis-delta19-3-oxo-C38:1-[acyl-carrier protein] reductase, EC 1.1.1.-
   a cis-delta19-3-oxo-C38:1-[acp] + NADPH + H+ -> a cis-delta19-3-hydroxyC38:1-[acp] + NADP+  (CCO-CYTOSOL)
   Genes: (Swol_1910) or (Swol_1850)

875. RXN-12753
   NADH + H2O -> (S)-NADHX  (CCO-CYTOSOL)

876. N-acetylmuramic acid L-alanine amidase, EC 3.5.1.28
   GlcNAc-1,6-anhMurNAc-L-Ala-gamma-D-Glu-DAP-D-Ala + H2O <-> N-acetyl-beta-D-glucosamine-1,6-anhydro-N-acetyl-beta-D-muramate + L-alanyl-gamma-D-glutamyl-meso-2,6-diaminopimeloyl-D-alanine  (CCO-CYTOSOL)
   Genes: (Swol_0126) or (Swol_2295)

877. S-adenosyl-L-methionine:tRNA1Val (adenine37-N6)-methyltransferase, EC 2.1.1.223
   S-adenosyl-L-methionine + adenine37 in tRNA1val -> S-adenosyl-L-homocysteine + an N6-methyladenine37 in tRNA1val + H+  (CCO-CYTOSOL)
   Genes: Swol_0045

878. Uracil hydro-lyase (adding D-ribose 5-phosphate), EC 4.2.1.70
   D-ribofuranose 5-phosphate + uracil <-> H2O + pseudouridine 5'-phosphate  (CCO-CYTOSOL)
   Genes: (Swol_0903) or (Swol_2299)

879. RXN-10015
   autoinducer 2 -> (2R,4S)-2-methyl-2,4-dihydroxydihydrofuran-3-one  (CCO-CYTOSOL)

880. RXN-10017
   (2R,4S)-2-methyl-2,4-dihydroxydihydrofuran-3-one + H2O -> (2R,4S)-2-methyl-2,3,3,4-tetrahydroxytetrahydrofuran  (CCO-CYTOSOL)

881. RXN-16765
   NADPH -> 1,2-dihydro-beta-NADP  (CCO-CYTOSOL)

882. PSUI, EC 5.4.99.12
   a uridine38-40 in tRNA <-> a pseudouridine38-40 in tRNA  (CCO-CYTOSOL)
   Genes: (Swol_0903) or (Swol_2299)

883. RXN-10711, EC 3.1.1.1
   methyl (indol-3-yl)acetate + H2O -> H+ + (indol-3-yl)acetate + methanol  (CCO-CYTOSOL)
   Genes: Swol_0278

884. rxn02265
   preuroporphyrinogen -> uroporphyrinogen-I + H2O  (CCO-CYTOSOL)

885. Uroporphyrinogen I carboxy-lyase, EC 4.1.1.37
   uroporphyrinogen-I + 4 H+ -> coproporphyrinogen I + 4 CO2  (CCO-CYTOSOL)
   Genes: (Swol_0419) or (Swol_0422) or (Swol_0417)

886. RXN1QHI-9-ZN+2/ATP/WATER//ZN+2/ADP/Pi/PROTON.35.
   Zn2+ [CCO-EXTRACELLULAR] + ATP [CCO-CYTOSOL] + H2O [CCO-CYTOSOL] -> Zn2+ [CCO-CYTOSOL] + ADP [CCO-CYTOSOL] + phosphate [CCO-CYTOSOL] + H+ [CCO-CYTOSOL]
   Genes: (Swol_1891) or (Swol_0917)

887. Zinc (Zn+2) ABC transporter, EC 3.6.3.5
   Zn2+ [CCO-CYTOSOL] + ATP [CCO-CYTOSOL] + H2O [CCO-CYTOSOL] -> Zn2+ [CCO-EXTRACELLULAR] + ADP [CCO-CYTOSOL] + phosphate [CCO-CYTOSOL] + H+ [CCO-CYTOSOL]
   Genes: Swol_2086

888. TRANS-RXN1QHI-17-ZN+2//ZN+2.11.
   Zn2+ [CCO-EXTRACELLULAR] -> Zn2+ [CCO-CYTOSOL]
   Genes: Swol_1082

889. RXN1QHI-20
   Zn2+ [CCO-EXTRACELLULAR] + ATP [CCO-CYTOSOL] + H2O [CCO-CYTOSOL] -> Zn2+ [CCO-CYTOSOL] + ADP [CCO-CYTOSOL] + phosphate [CCO-CYTOSOL] + H+ [CCO-CYTOSOL]
   Genes: (Swol_1890) or (Swol_0917) or (Swol_1891)

890. RXN1QHI-9-CD+2/ATP/WATER//CD+2/ADP/Pi/PROTON.35.
   Cd2+ [CCO-EXTRACELLULAR] + ATP [CCO-CYTOSOL] + H2O [CCO-CYTOSOL] -> Cd2+ [CCO-CYTOSOL] + ADP [CCO-CYTOSOL] + phosphate [CCO-CYTOSOL] + H+ [CCO-CYTOSOL]
   Genes: (Swol_1891) or (Swol_0917)

891. 3.6.3.3-RXN
   Cd2+ [CCO-CYTOSOL] + ATP [CCO-CYTOSOL] + H2O [CCO-CYTOSOL] -> Cd2+ [CCO-EXTRACELLULAR] + ADP [CCO-CYTOSOL] + phosphate [CCO-CYTOSOL] + H+ [CCO-CYTOSOL]
   Genes: Swol_2086

892. TRANS-RXN1QHI-17-CD+2//CD+2.11.
   Cd2+ [CCO-EXTRACELLULAR] -> Cd2+ [CCO-CYTOSOL]
   Genes: Swol_1082

893. RXN1QHI-9-CU+/ATP/WATER//CU+/ADP/Pi/PROTON.33.
   Cu+ [CCO-EXTRACELLULAR] + ATP [CCO-CYTOSOL] + H2O [CCO-CYTOSOL] -> Cu+ [CCO-CYTOSOL] + ADP [CCO-CYTOSOL] + phosphate [CCO-CYTOSOL] + H+ [CCO-CYTOSOL]
   Genes: (Swol_1891) or (Swol_0917)

894. TRANS-RXN0-207, EC 3.6.3.54
   Cu+ [CCO-CYTOSOL] + H2O [CCO-CYTOSOL] + ATP [CCO-CYTOSOL] -> Cu+ [CCO-EXTRACELLULAR] + phosphate [CCO-CYTOSOL] + ADP [CCO-CYTOSOL] + H+ [CCO-CYTOSOL]
   Genes: Swol_1698

895. TRANS-RXN1QHI-17-CU+//CU+.9.
   Cu+ [CCO-EXTRACELLULAR] -> Cu+ [CCO-CYTOSOL]
   Genes: Swol_1082

896. RXN-14455, EC 3.6.3.54
   Cu+ [CCO-CYTOSOL] + ATP [CCO-CYTOSOL] + H2O [CCO-CYTOSOL] -> Cu+ [CCO-EXTRACELLULAR] + ADP [CCO-CYTOSOL] + phosphate [CCO-CYTOSOL] + H+ [CCO-CYTOSOL]
   Genes: Swol_1698

897. RXN-13758, EC 2.7.11.33
   a pyruvate,water dikinase + ADP <-> [a pyruvate, water dikinase]-phosphate + AMP + H+  (CCO-CYTOSOL)
   Genes: Swol_1513

898. RXN-13759, EC 2.7.4.28
   [a pyruvate, water dikinase]-phosphate + phosphate + H+ <-> a pyruvate,water dikinase + diphosphate  (CCO-CYTOSOL)
   Genes: Swol_1513

899. 3.1.3.16-RXN
   a [protein] (L-serine/L-threonine) phosphate + H2O -> a [protein] Ser/Thr + phosphate  (CCO-CYTOSOL)
   Genes: (Swol_0093) or (Swol_1226)

900. 2.7.11.13-RXN, EC 2.7.11.21, 2.7.11.22
   a [protein] Ser/Thr + ATP <-> a [protein] (L-serine/L-threonine) phosphate + ADP + H+  (CCO-CYTOSOL)
   Genes: (Swol_0614) or (Swol_1225) or (Swol_1794) or (Swol_1997)